# Biosynthesis of nucleotide sugars - Pseudomonas brenneri
KEGG pathway pbre01250
Organism: Pseudomonas brenneri (Prokaryotes > Bacteria > other Gammaproteobacteria > Pseudomonas)
Projected from a reference pathway through KEGG orthologs, so not all of it need apply to this organism.
Class: Pathway map

[UDP-MurNAc biosynthesis, Fru-6P => UDP-MurNAc (module M00995, complete in this genome)]
1) D-Fructose 6-phosphate => D-Glucosamine 6-phosphate. L-Glutamine + D-Fructose 6-phosphate <=> L-Glutamate + D-Glucosamine 6-phosphate (R00768, EC 2.6.1.16). Catalysed by glutamine---fructose-6-phosphate transaminase (isomerizing): glmS (QDY63_01235), QDY63_06785.
2) D-Glucosamine 6-phosphate => alpha-D-Glucosamine 1-phosphate. alpha-D-Glucosamine 1-phosphate <=> D-Glucosamine 6-phosphate (R02060, EC 5.4.2.10). Catalysed by phosphoglucosamine mutase: glmM (QDY63_05180).
3) alpha-D-Glucosamine 1-phosphate => N-Acetyl-alpha-D-glucosamine 1-phosphate. Acetyl-CoA + alpha-D-Glucosamine 1-phosphate <=> CoA + N-Acetyl-alpha-D-glucosamine 1-phosphate (R05332, EC 2.3.1.157). Catalysed by bifunctional UDP-N-acetylglucosamine pyrophosphorylase / glucosamine-1-phosphate N-acetyltransferase: glmU (QDY63_01245).
4) N-Acetyl-alpha-D-glucosamine 1-phosphate => UDP-N-acetyl-alpha-D-glucosamine. UTP + N-Acetyl-alpha-D-glucosamine 1-phosphate <=> Diphosphate + UDP-N-acetyl-alpha-D-glucosamine (R00416, EC 2.7.7.23). Catalysed by bifunctional UDP-N-acetylglucosamine pyrophosphorylase / glucosamine-1-phosphate N-acetyltransferase: glmU.
5) UDP-N-acetyl-alpha-D-glucosamine => UDP-N-acetyl-3-(1-carboxyvinyl)-D-glucosamine. Phosphoenolpyruvate + UDP-N-acetyl-alpha-D-glucosamine <=> UDP-N-acetyl-3-(1-carboxyvinyl)-D-glucosamine + Orthophosphate (R00660, EC 2.5.1.7). Catalysed by UDP-N-acetylglucosamine 1-carboxyvinyltransferase: murA (QDY63_24595).
6) UDP-N-acetyl-3-(1-carboxyvinyl)-D-glucosamine => UDP-N-acetylmuramate. UDP-N-acetylmuramate + NAD+ <=> UDP-N-acetyl-3-(1-carboxyvinyl)-D-glucosamine + NADH + H+ (R03191, EC 1.3.1.98). Catalysed by UDP-N-acetylmuramate dehydrogenase: murB (QDY63_21625). Alternatively: UDP-N-acetylmuramate + NADP+ <=> UDP-N-acetyl-3-(1-carboxyvinyl)-D-glucosamine + NADPH + H+ (R03192, EC 1.3.1.98). Catalysed by UDP-N-acetylmuramate dehydrogenase: murB.

[CMP-KDO biosynthesis, ribulose-5P => CMP-KDO (module M00063, complete in this genome)]
1) D-Ribulose 5-phosphate => D-Arabinose 5-phosphate. D-Arabinose 5-phosphate <=> D-Ribulose 5-phosphate (R01530, EC 5.3.1.13). Catalysed by arabinose-5-phosphate isomerase: QDY63_24630.
2) D-Arabinose 5-phosphate => 3-Deoxy-D-manno-octulosonate 8-phosphate. 3-Deoxy-D-manno-octulosonate 8-phosphate + Orthophosphate <=> Phosphoenolpyruvate + D-Arabinose 5-phosphate + H2O (R03254, EC 2.5.1.55). Catalysed by 2-dehydro-3-deoxyphosphooctonate aldolase (KDO 8-P synthase): kdsA (QDY63_07310).
3) 3-Deoxy-D-manno-octulosonate 8-phosphate => 3-Deoxy-D-manno-octulosonate. 3-Deoxy-D-manno-octulosonate 8-phosphate + H2O <=> 3-Deoxy-D-manno-octulosonate + Orthophosphate (R03350, EC 3.1.3.45). Catalysed by 3-deoxy-D-manno-octulosonate 8-phosphate phosphatase (KDO 8-P phosphatase): QDY63_24635.
4) 3-Deoxy-D-manno-octulosonate => CMP-3-deoxy-D-manno-octulosonate. CTP + 3-Deoxy-D-manno-octulosonate <=> Diphosphate + CMP-3-deoxy-D-manno-octulosonate (R03351, EC 2.7.7.38). Catalysed by 3-deoxy-manno-octulosonate cytidylyltransferase (CMP-KDO synthetase): kdsB (QDY63_21635).

[dTDP-L-Rha biosynthesis, Glc-1P => dTDP-L-Rha (module M00793, complete in this genome)]
1) D-Glucose 1-phosphate => dTDP-glucose. dTTP + D-Glucose 1-phosphate <=> Diphosphate + dTDP-glucose (R02328, EC 2.7.7.24). Catalysed by glucose-1-phosphate thymidylyltransferase: rfbA (QDY63_02700), rfbA (QDY63_05015), rfbA (QDY63_19930).
2) dTDP-glucose => dTDP-4-oxo-6-deoxy-D-glucose. dTDP-glucose <=> dTDP-4-oxo-6-deoxy-D-glucose + H2O (R06513, EC 4.2.1.46). Catalysed by dTDP-glucose 4,6-dehydratase: rfbB (QDY63_02705), rfbB (QDY63_05005).
3) dTDP-4-oxo-6-deoxy-D-glucose <=> dTDP-4-dehydro-beta-L-rhamnose (R06514, EC 5.1.3.13). Catalysed by dTDP-4-dehydrorhamnose 3,5-epimerase: rfbC (QDY63_05020).
4) dTDP-4-dehydro-beta-L-rhamnose => dTDP-L-rhamnose. dTDP-L-rhamnose + NADP+ <=> dTDP-4-dehydro-beta-L-rhamnose + NADPH + H+ (R02777, EC 1.1.1.133). Catalysed by dTDP-4-dehydrorhamnose reductase: rfbD (QDY63_02695), rfbD (QDY63_05010), QDY63_26280.

[UDP-MurNAc biosynthesis, anhMurNAc => UDP-MurNAc (module M00996, complete in this genome)]
1) 1,6-Anhydro-N-acetyl-beta-muramate => N-Acetylmuramic acid 6-phosphate. ATP + 1,6-Anhydro-N-acetyl-beta-muramate + H2O <=> ADP + N-Acetylmuramic acid 6-phosphate (R12755, EC 2.7.1.170). Catalysed by anhydro-N-acetylmuramic acid kinase: QDY63_26865.
2) N-Acetylmuramic acid 6-phosphate => N-Acetylmuramate. N-Acetylmuramic acid 6-phosphate + H2O <=> N-Acetylmuramate + Orthophosphate (R11785, EC 3.1.3.105). Catalysed by N-acetyl-D-muramate 6-phosphate phosphatase: mupP (QDY63_20015).
3) N-Acetylmuramate => N-Acetylmuramic acid alpha-1-phosphate. N-Acetylmuramate + ATP <=> N-Acetylmuramic acid alpha-1-phosphate + ADP (R11024, EC 2.7.1.221). Catalysed by N-acetylmuramate 1-kinase: QDY63_27010.
4) N-Acetylmuramic acid alpha-1-phosphate => UDP-N-acetylmuramate. N-Acetylmuramic acid alpha-1-phosphate + UTP <=> UDP-N-acetylmuramate + Diphosphate (R11025, EC 2.7.7.99). Catalysed by N-acetyl-alpha-D-muramate 1-phosphate uridylyltransferase: QDY63_27005.

[UDP-Glc biosynthesis, Glc => UDP-Glc (module M00549, complete in this genome)]
1) alpha-D-Glucose => alpha-D-Glucose 6-phosphate. ATP + alpha-D-Glucose <=> ADP + alpha-D-Glucose 6-phosphate (R01786, EC 2.7.1.2). Catalysed by glucokinase: QDY63_23045.
2) alpha-D-Glucose 6-phosphate => D-Glucose 1-phosphate. D-Glucose 1-phosphate <=> alpha-D-Glucose 6-phosphate (R00959, EC 5.4.2.2). Catalysed by phosphoglucomutase: pgm (QDY63_15625).
3) D-Glucose 1-phosphate => UDP-glucose. UTP + D-Glucose 1-phosphate <=> Diphosphate + UDP-glucose (R00289, EC 2.7.7.9). Catalysed by UTP--glucose-1-phosphate uridylyltransferase: galU (QDY63_14560).

[UDP-QuiNAc biosynthesis, UDP-GlcNAc => UDP-QuiNAc (module M01009, complete in this genome)]
1) UDP-N-acetyl-alpha-D-glucosamine => UDP-2-acetamido-4-dehydro-2,6-dideoxyglucose. UDP-N-acetyl-alpha-D-glucosamine <=> UDP-2-acetamido-4-dehydro-2,6-dideoxyglucose + H2O (R10266, EC 4.2.1.135). Catalysed by UDP-N-acetylglucosamine 4,6-dehydratase: QDY63_19860.
2) UDP-2-acetamido-4-dehydro-2,6-dideoxyglucose => UDP-2-acetamido-2,6-dideoxy-alpha-D-glucose. UDP-2-acetamido-4-dehydro-2,6-dideoxyglucose + NADPH + H+ <=> UDP-2-acetamido-2,6-dideoxy-alpha-D-glucose + NADP+ (R12556, EC 1.1.1.426). Catalysed by UDP-N-acetyl-alpha-D-quinovosamine dehydrogenase: QDY63_19870. Alternatively: UDP-2-acetamido-4-dehydro-2,6-dideoxyglucose + NADH + H+ <=> UDP-2-acetamido-2,6-dideoxy-alpha-D-glucose + NAD+ (R12760, EC 1.1.1.426). Catalysed by UDP-N-acetyl-alpha-D-quinovosamine dehydrogenase: QDY63_19870.

[UDP-ManNAcA biosynthesis, UDP-GlcNAc => UDP-ManNAcA (module M01014, complete in this genome)]
1) UDP-N-acetyl-alpha-D-glucosamine <=> UDP-N-acetyl-D-mannosamine (R00420, EC 5.1.3.14). Catalysed by UDP-N-acetylglucosamine 2-epimerase (non-hydrolysing): wecB (QDY63_20740).
2) UDP-N-acetyl-D-mannosamine => UDP-N-acetyl-D-mannosaminouronate. UDP-N-acetyl-D-mannosamine + 2 NAD+ + H2O <=> UDP-N-acetyl-D-mannosaminouronate + 2 NADH + 2 H+ (R03317, EC 1.1.1.336). Catalysed by UDP-N-acetyl-D-mannosaminuronic acid dehydrogenase: wecC (QDY63_20745).

[ADP-LDmanHep biosynthesis, sedoheptulose-7P => ADP-LDmanHep (module M00064, partly present)]
1) Sedoheptulose 7-phosphate <=> D-glycero-beta-D-manno-Heptose 7-phosphate (R05645, EC 5.3.1.28). Catalysed by D-sedoheptulose 7-phosphate isomerase: QDY63_24440.
2) D-glycero-beta-D-manno-Heptose 7-phosphate => D-glycero-beta-D-manno-Heptose 1,7-bisphosphate. ATP + D-glycero-beta-D-manno-Heptose 7-phosphate <=> ADP + D-glycero-beta-D-manno-Heptose 1,7-bisphosphate (R05646, EC 2.7.1.167). Catalysed by D-beta-D-heptose 7-phosphate kinase / D-beta-D-heptose 1-phosphate adenosyltransferase: hldE (QDY63_03720).
3) D-glycero-beta-D-manno-Heptose 1,7-bisphosphate => D-glycero-beta-D-manno-Heptose 1-phosphate. D-glycero-beta-D-manno-Heptose 1,7-bisphosphate + H2O <=> D-glycero-beta-D-manno-Heptose 1-phosphate + Orthophosphate (R05647, EC 3.1.3.82). Catalysed by D-glycero-D-manno-heptose 1,7-bisphosphate phosphatase: gmhB (QDY63_01385).
4) D-glycero-beta-D-manno-Heptose 1-phosphate => ADP-D-glycero-beta-D-manno-heptose. ATP + D-glycero-beta-D-manno-Heptose 1-phosphate <=> Diphosphate + ADP-D-glycero-beta-D-manno-heptose (R05644, EC 2.7.7.70). Catalysed by D-beta-D-heptose 7-phosphate kinase / D-beta-D-heptose 1-phosphate adenosyltransferase: hldE.
5) ADP-D-glycero-beta-D-manno-heptose => ADP-L-glycero-beta-D-manno-heptose. Reaction R05176. No gene is listed for this step.

[Und-P-alpha-L-Ara4N biosynthesis, UDP-Glc => UDP-L-Ara4FN => Und-P-alpha-L-Ara4N (module M00761, partly present)]
1) UDP-glucose => UDP-glucuronate. UDP-glucose + H2O + 2 NAD+ <=> UDP-glucuronate + 2 NADH + 2 H+ (R00286, EC 1.1.1.22). Catalysed by UDPglucose 6-dehydrogenase: QDY63_16055.
2) UDP-glucuronate => UDP-L-Ara4O. UDP-glucuronate + NAD+ <=> UDP-L-Ara4O + CO2 + NADH + H+ (R07658, EC 1.1.1.305). Catalysed by UDP-4-amino-4-deoxy-L-arabinose formyltransferase / UDP-glucuronic acid dehydrogenase (UDP-4-keto-hexauronic acid decarboxylating): arnA (QDY63_16080).
3) UDP-L-Ara4O => UDP-L-Ara4N. Reaction R07659. No gene is listed for this step.
4) UDP-L-Ara4N => UDP-L-Ara4FN. 10-Formyltetrahydrofolate + UDP-L-Ara4N <=> Tetrahydrofolate + UDP-L-Ara4FN (R07660, EC 2.1.2.13). Catalysed by UDP-4-amino-4-deoxy-L-arabinose formyltransferase / UDP-glucuronic acid dehydrogenase (UDP-4-keto-hexauronic acid decarboxylating): arnA.
5) UDP-L-Ara4FN => Undecaprenyl phosphate alpha-L-Ara4FN. UDP-L-Ara4FN + di-trans,poly-cis-Undecaprenyl phosphate <=> Undecaprenyl phosphate alpha-L-Ara4FN + UDP (R07661, EC 2.4.2.53). Catalysed by undecaprenyl-phosphate 4-deoxy-4-formamido-L-arabinose transferase: arnC (QDY63_16085).
6) Undecaprenyl phosphate alpha-L-Ara4FN => Undecaprenyl phosphate alpha-L-Ara4N. Undecaprenyl phosphate alpha-L-Ara4FN + H2O <=> Undecaprenyl phosphate alpha-L-Ara4N + Formate (R07662, EC 3.5.1.-). Catalysed by undecaprenyl phosphate-alpha-L-ara4FN deformylase: arnD (QDY63_16075).

[GDP-DDmanHep biosynthesis, sedoheptulose-7P => GDP-DDmanHep (module M01028, partly present)]
1) Sedoheptulose 7-phosphate <=> D-glycero-alpha-D-manno-Heptose 7-phosphate (R09769, EC 5.3.1.28). Catalysed by D-sedoheptulose 7-phosphate isomerase: QDY63_24440.
2) D-glycero-alpha-D-manno-Heptose 7-phosphate => D-glycero-alpha-D-manno-Heptose 1,7-bisphosphate. Reaction R09770. No gene is listed for this step.
3) D-glycero-alpha-D-manno-Heptose 1,7-bisphosphate => D-glycero-alpha-D-manno-Heptose 1-phosphate. D-glycero-alpha-D-manno-Heptose 1,7-bisphosphate + H2O <=> D-glycero-alpha-D-manno-Heptose 1-phosphate + Orthophosphate (R09771, EC 3.1.3.83). Catalysed by D-glycero-D-manno-heptose 1,7-bisphosphate phosphatase: gmhB.
4) D-glycero-alpha-D-manno-Heptose 1-phosphate => GDP-D-glycero-alpha-D-manno-heptose. Reaction R09772. No gene is listed for this step.

[GDP-Man biosynthesis, Fru-6P => GDP-Man (module M01000, partly present)]
1) D-Fructose 6-phosphate <=> D-Mannose 6-phosphate. D-Mannose 6-phosphate <=> D-Fructose 6-phosphate (R00772, EC 5.3.1.8). Catalysed by mannose-1-phosphate guanylyltransferase / mannose-6-phosphate isomerase: QDY63_19040, QDY63_24220.
2) D-Mannose 6-phosphate => D-Mannose 1-phosphate. Reaction R01818. No gene is listed for this step.
3) D-Mannose 1-phosphate => GDP-mannose. GTP + D-Mannose 1-phosphate <=> Diphosphate + GDP-mannose (R00885, EC 2.7.7.13). Catalysed by mannose-1-phosphate guanylyltransferase / mannose-6-phosphate isomerase: QDY63_19040, QDY63_24220.

[Further reactions]
CDP-4-dehydro-6-deoxy-D-glucose => CDP-4-dehydro-3,6-dideoxy-D-glucose. CDP-4-dehydro-3,6-dideoxy-D-glucose + NAD+ + H2O <=> CDP-4-dehydro-6-deoxy-D-glucose + NADH + H+ (R03391, EC 1.17.1.1). Catalysed by CDP-4-dehydro-6-deoxyglucose reductase, E3: QDY63_28795.
CDP-4-dehydro-6-deoxy-D-glucose => CDP-4-dehydro-3,6-dideoxy-D-glucose. CDP-4-dehydro-3,6-dideoxy-D-glucose + NADP+ + H2O <=> CDP-4-dehydro-6-deoxy-D-glucose + NADPH + H+ (R03392, EC 1.17.1.1). Catalysed by CDP-4-dehydro-6-deoxyglucose reductase, E3: QDY63_28795.
UDP-glucose <=> UDP-alpha-D-galactose (R00291, EC 5.1.3.2). Catalysed by UDP-glucose 4-epimerase: QDY63_03725, galE (QDY63_19875).
GDP-mannose => GDP-D-mannuronate. GDP-mannose + H2O + 2 NAD+ <=> GDP-D-mannuronate + 2 NADH + 2 H+ (R00880, EC 1.1.1.132). Catalysed by GDP-mannose 6-dehydrogenase: QDY63_24165.
alpha-D-Glucose 6-phosphate <=> D-Fructose 6-phosphate (R13199, EC 5.3.1.9). Catalysed by glucose-6-phosphate isomerase: pgi (QDY63_05265).
N-Acetyl-D-glucosamine => N-Acetyl-alpha-D-glucosamine 1-phosphate. N-Acetyl-D-glucosamine + ATP <=> N-Acetyl-alpha-D-glucosamine 1-phosphate + ADP (R08968, EC 2.7.1.162, 2.7.1.-). Catalysed by N-acetylmuramate 1-kinase: QDY63_27010.
D-Fructose => D-Fructose 6-phosphate. ATP + D-Fructose <=> ADP + D-Fructose 6-phosphate (R00760, EC 2.7.1.4). Catalysed by fructokinase: QDY63_15825.

[Modules complete in this genome]
CMP-KDO biosynthesis, ribulose-5P => CMP-KDO (M00063)
UDP-Glc biosynthesis, Glc => UDP-Glc (M00549)
dTDP-L-Rha biosynthesis, Glc-1P => dTDP-L-Rha (M00793)
UDP-GlcNAc biosynthesis, prokaryotes, Fru-6P => UDP-GlcNAc (M00909)
UDP-MurNAc biosynthesis, Fru-6P => UDP-MurNAc (M00995)
UDP-QuiNAc biosynthesis, UDP-GlcNAc => UDP-QuiNAc (M01009)
UDP-ManNAcA biosynthesis, UDP-GlcNAc => UDP-ManNAcA (M01014)
UDP-MurNAc biosynthesis, anhMurNAc => UDP-MurNAc (M00996)
